target_model_Cluster36_t1pks_otherks (kaist-sbml/gem): Nitrogen Metabolism
Organism: an organism or community that the file does not name
5 reactions and 19 genes.

1. allantoinase (ALLTN), EC 3.5.2.5
   H2O + Allantoin => Allantoate + H+  (cytoplasm)
   Genes: SAP1_RS10545 or SAP1_RS10310 or SAP1_RS35375

2. allantoicase (ALLTAH)
   H2O + Allantoate => Urea + (-)-Ureidoglycolate  (cytoplasm)
   Genes: SAP1_RS10540

3. nitric oxide dioxygenase (NODOx), EC 1.14.12.17
   NADH + 2 O2 + 2 Nitric oxide => 2 Nitrate + NAD+ + H+  (cytoplasm)
   Genes: SAP1_RS30755

4. Nitrate reductase (menaquinol-9) (NO3R2)
   Nitrate [cytoplasm] + Menaquinol 9 [cytoplasm] + 2 H+ [cytoplasm] => 2 H+ [extracellular] + Nitrite [cytoplasm] + H2O [cytoplasm] + Menaquinone 9 [cytoplasm]
   Genes: (SCO0216 and SCO0217 and SCO0218 and SCO0219) or (SCO4947 and SCO4948 and SCO4949 and SCO4950) or (SCO6532 and SCO6533 and SCO6534 and SCO6535) or SAP1_RS09705 or SAP1_RS12220

5. nitric oxide dioxygenase (NODOy), EC 1.14.12.17
   2 O2 + 2 Nitric oxide + NADPH => 2 Nitrate + NADP+ + H+  (cytoplasm)
   Genes: SAP1_RS30755